One subsystem of AGORA2 Bacillus mojavensis RO H 1, a genome-scale metabolic model of Bacillus mojavensis RO H 1, version 2.01: 163 reactions and 33 genes (part 1 of 2).

1. 3-oxoacyl-[acyl-carrier-protein] synthase (n-C12:1), EC 2.3.1.41
   cis-dec-3-enoyl-[acyl-carrier protein] (n-C10:1) + proton + Malonyl-[acyl-carrier protein] → 3-oxo-cis-dodec-5-enoyl-[acyl-carrier protein] + acyl carrier protein + Carbon dioxide  (cytosol)

2. 3-oxoacyl-[acyl-carrier-protein] synthase (n-C16:1), EC 2.3.1.41
   proton + Malonyl-[acyl-carrier protein] + cis-tetradec-7-enoyl-[acyl-carrier protein] (n-C14:1) → 3-oxo-cis-palm-9-eoyl-[acyl-carrier protein] + acyl carrier protein + Carbon dioxide  (cytosol)

3. 3-oxoacyl-[acyl-carrier-protein] synthase (n-C18:1), EC 2.3.1.41
   proton + cis-hexadec-9-enoyl-[acyl-carrier protein] (n-C16:1) + Malonyl-[acyl-carrier protein] → 3-oxo-cis-vacc-11-enoyl-[acyl-carrier protein] + acyl carrier protein + Carbon dioxide  (cytosol)

4. 2-methylpropionyl-ACPmalonyl-[acyl-carrier-protein] C-acyltransferase (decarboxylating), EC 2.3.1.41
   2-methylpropionyl-ACP,isobutyryl-ACP + proton + Malonyl-[acyl-carrier protein] → 4-methyl-3-oxo-pentanoyl-ACP + acyl carrier protein + Carbon dioxide  (cytosol)
   Genes: (g.206745.CDS.1668 or g.206745.CDS.1660) and (g.206745.CDS.1403 or g.206745.CDS.1759)

5. 4-methyl-3-oxo-pentanoyl-ACPNADP+ oxidoreductase, EC 1.1.1.100
   4-methyl-3-oxo-pentanoyl-ACP + proton + Nicotinamide adenine dinucleotide phosphate - reduced ⇌ 4-methyl-3-hydroxy-pentanoyl-ACP + Nicotinamide adenine dinucleotide phosphate  (cytosol)
   Genes: g.206745.CDS.838 or g.206745.CDS.2521 or g.206745.CDS.1438 or g.206745.CDS.3830 or g.206745.CDS.2027 or g.206745.CDS.205 or g.206745.CDS.1662 or g.206745.CDS.1328 or g.206745.CDS.2963

6. 4-methyl-3-hydroxy-pentanoyl-ACP hydro-lyase, EC 4.2.1.59
   4-methyl-3-hydroxy-pentanoyl-ACP → 4-methyl-trans-pent-2-enoyl-ACP + Water  (cytosol)
   Genes: g.206745.CDS.3337 or g.206745.CDS.2490

7. 4mtpent2eACP[c][e]:nad[c]P+ oxidoreductase (A-specific), EC 1.3.1.10
   4-methyl-trans-pent-2-enoyl-ACP + proton + Nicotinamide adenine dinucleotide phosphate - reduced → 4-methyl-pentanoyl-ACP + Nicotinamide adenine dinucleotide phosphate  (cytosol)
   Genes: g.206745.CDS.2738

8. 4-methyl-pentanoyl-ACPmalonyl-[acyl-carrier-protein] C-acyltransferase (decarboxylating), EC 2.3.1.41
   4-methyl-pentanoyl-ACP + proton + Malonyl-[acyl-carrier protein] → 6-methyl-3-oxo-heptanoyl-ACP + acyl carrier protein + Carbon dioxide  (cytosol)
   Genes: (g.206745.CDS.1403 or g.206745.CDS.1759) and (g.206745.CDS.1660 or g.206745.CDS.1668)

9. 6-methyl-3-oxo-heptanoyl-ACPNADP+ oxidoreductase, EC 1.1.1.100
   6-methyl-3-oxo-heptanoyl-ACP + proton + Nicotinamide adenine dinucleotide phosphate - reduced ⇌ 6-methyl-3-hydroxy-heptanoyl-ACP + Nicotinamide adenine dinucleotide phosphate  (cytosol)
   Genes: g.206745.CDS.2521 or g.206745.CDS.838 or g.206745.CDS.1438 or g.206745.CDS.3830 or g.206745.CDS.2027 or g.206745.CDS.1662 or g.206745.CDS.205 or g.206745.CDS.1328 or g.206745.CDS.2963

10. 6-methyl-3-hydroxy-heptanoyl-ACP hydro-lyase, EC 4.2.1.59
   6-methyl-3-hydroxy-heptanoyl-ACP → 6-methyl-trans-hept-2-enoyl-ACP + Water  (cytosol)
   Genes: g.206745.CDS.3337 or g.206745.CDS.2490

11. 6mthept2eACP[c][e]:nad[c]P+ oxidoreductase (A-specific), EC 1.3.1.10
   6-methyl-trans-hept-2-enoyl-ACP + proton + Nicotinamide adenine dinucleotide phosphate - reduced → 6-methyl-heptanoyl-ACP + Nicotinamide adenine dinucleotide phosphate  (cytosol)
   Genes: g.206745.CDS.2738

12. 6-methyl-heptanoyl-ACPmalonyl-[acyl-carrier-protein] C-acyltransferase (decarboxylating), EC 2.3.1.41
   6-methyl-heptanoyl-ACP + proton + Malonyl-[acyl-carrier protein] → 8-methyl-3-oxo-nonanoyl-ACP + acyl carrier protein + Carbon dioxide  (cytosol)
   Genes: (g.206745.CDS.1668 or g.206745.CDS.1660) and (g.206745.CDS.1759 or g.206745.CDS.1403)

13. 8-methyl-3-oxo-nonanoyl-ACPNADP+ oxidoreductase, EC 1.1.1.100
   8-methyl-3-oxo-nonanoyl-ACP + proton + Nicotinamide adenine dinucleotide phosphate - reduced ⇌ 8-methyl-3-hydroxy-nonanoyl-ACP + Nicotinamide adenine dinucleotide phosphate  (cytosol)
   Genes: g.206745.CDS.2027 or g.206745.CDS.1662 or g.206745.CDS.205 or g.206745.CDS.1328 or g.206745.CDS.2963 or g.206745.CDS.838 or g.206745.CDS.2521 or g.206745.CDS.3830 or g.206745.CDS.1438

14. 8-methyl-3-hydroxy-nonanoyl-ACP hydro-lyase, EC 4.2.1.59
   8-methyl-3-hydroxy-nonanoyl-ACP → 8-methyl-trans-non-2-enoyl-ACP + Water  (cytosol)
   Genes: g.206745.CDS.3337 or g.206745.CDS.2490

15. 8mtnon2eACP[c][e]:nad[c]P+ oxidoreductase (A-specific), EC 1.3.1.10
   8-methyl-trans-non-2-enoyl-ACP + proton + Nicotinamide adenine dinucleotide phosphate - reduced → 8-methyl-nonanoyl-ACP + Nicotinamide adenine dinucleotide phosphate  (cytosol)
   Genes: g.206745.CDS.2738

16. 8-methyl-nonanoyl-ACPmalonyl-[acyl-carrier-protein] C-acyltransferase (decarboxylating), EC 2.3.1.41
   8-methyl-nonanoyl-ACP + proton + Malonyl-[acyl-carrier protein] → 10-methyl-3-oxo-undecanoyl-ACP + acyl carrier protein + Carbon dioxide  (cytosol)
   Genes: (g.206745.CDS.1660 or g.206745.CDS.1668) and (g.206745.CDS.1759 or g.206745.CDS.1403)

17. 10-methyl-3-oxo-undecanoyl-ACPNADP+ oxidoreductase, EC 1.1.1.100
   10-methyl-3-oxo-undecanoyl-ACP + proton + Nicotinamide adenine dinucleotide phosphate - reduced ⇌ 10-methyl-3-hydroxy-undecanoyl-ACP + Nicotinamide adenine dinucleotide phosphate  (cytosol)
   Genes: g.206745.CDS.1328 or g.206745.CDS.2963 or g.206745.CDS.2027 or g.206745.CDS.205 or g.206745.CDS.1662 or g.206745.CDS.1438 or g.206745.CDS.3830 or g.206745.CDS.2521 or g.206745.CDS.838

18. 10-methyl-3-hydroxy-undecanoyl-ACP hydro-lyase, EC 4.2.1.59
   10-methyl-3-hydroxy-undecanoyl-ACP → 10-methyl-trans-undec-2-enoyl-ACP + Water  (cytosol)
   Genes: g.206745.CDS.2490 or g.206745.CDS.3337

19. 10mtundec2eACP[c][e]:nad[c]P+ oxidoreductase (A-specific), EC 1.3.1.10
   10-methyl-trans-undec-2-enoyl-ACP + proton + Nicotinamide adenine dinucleotide phosphate - reduced → 10-methyl-undecanoyl-ACP + Nicotinamide adenine dinucleotide phosphate  (cytosol)
   Genes: g.206745.CDS.2738

20. 10-methyl-undecanoyl-ACPmalonyl-[acyl-carrier-protein] C-acyltransferase (decarboxylating), EC 2.3.1.41
   10-methyl-undecanoyl-ACP + proton + Malonyl-[acyl-carrier protein] → 12-methyl-3-oxo-tridecanoyl-ACP + acyl carrier protein + Carbon dioxide  (cytosol)
   Genes: (g.206745.CDS.1660 or g.206745.CDS.1668) and (g.206745.CDS.1403 or g.206745.CDS.1759)

21. 12-methyl-3-oxo-tridecanoyl-ACPNADP+ oxidoreductase, EC 1.1.1.100
   12-methyl-3-oxo-tridecanoyl-ACP + proton + Nicotinamide adenine dinucleotide phosphate - reduced ⇌ 12-methyl-3-hydroxy-tridecanoyl-ACP + Nicotinamide adenine dinucleotide phosphate  (cytosol)
   Genes: g.206745.CDS.2521 or g.206745.CDS.838 or g.206745.CDS.3830 or g.206745.CDS.1438 or g.206745.CDS.205 or g.206745.CDS.1662 or g.206745.CDS.2027 or g.206745.CDS.2963 or g.206745.CDS.1328

22. 12-methyl-3-hydroxy-tridecanoyl-ACP hydro-lyase, EC 4.2.1.59
   12-methyl-3-hydroxy-tridecanoyl-ACP → 12-methyl-trans-tridec-2-enoyl-ACP + Water  (cytosol)
   Genes: g.206745.CDS.3337 or g.206745.CDS.2490

23. 12mttritec2eACP[c][e]:nad[c]P+ oxidoreductase (A-specific), EC 1.3.1.10
   12-methyl-trans-tridec-2-enoyl-ACP + proton + Nicotinamide adenine dinucleotide phosphate - reduced → 12-methyl-tridecanoyl-ACP + Nicotinamide adenine dinucleotide phosphate  (cytosol)
   Genes: g.206745.CDS.2738

24. 12-methyl-tridecanoyl-ACPmalonyl-[acyl-carrier-protein] C-acyltransferase (decarboxylating), EC 2.3.1.41
   12-methyl-tridecanoyl-ACP + proton + Malonyl-[acyl-carrier protein] → 14-methyl-3-oxo-pentadecanoyl-ACP + acyl carrier protein + Carbon dioxide  (cytosol)
   Genes: (g.206745.CDS.1403 or g.206745.CDS.1759) and (g.206745.CDS.1668 or g.206745.CDS.1660)

25. 14-methyl-3-oxo-pentadecanoyl-ACPNADP+ oxidoreductase, EC 1.1.1.100
   14-methyl-3-oxo-pentadecanoyl-ACP + proton + Nicotinamide adenine dinucleotide phosphate - reduced ⇌ 14-methyl-3-hydroxy-pentadecanoyl-ACP + Nicotinamide adenine dinucleotide phosphate  (cytosol)
   Genes: g.206745.CDS.3830 or g.206745.CDS.1438 or g.206745.CDS.838 or g.206745.CDS.2521 or g.206745.CDS.2963 or g.206745.CDS.1328 or g.206745.CDS.1662 or g.206745.CDS.205 or g.206745.CDS.2027

26. 14-methyl-3-hydroxy-pentadecanoyl-ACP hydro-lyase, EC 4.2.1.59
   14-methyl-3-hydroxy-pentadecanoyl-ACP → 14-methyl-trans-pentadec-2-enoyl-ACP + Water  (cytosol)
   Genes: g.206745.CDS.3337 or g.206745.CDS.2490

27. 14mtpentdec2eACP[c][e]:nad[c]P+ oxidoreductase (A-specific), EC 1.3.1.10
   14-methyl-trans-pentadec-2-enoyl-ACP + proton + Nicotinamide adenine dinucleotide phosphate - reduced → 14-methyl-pentadecanoyl-ACP + Nicotinamide adenine dinucleotide phosphate  (cytosol)
   Genes: g.206745.CDS.2738

28. 14-methyl-trans-pentadec-2-enoyl-ACPNAD+ oxidoreductase (A-specific), EC 1.3.1.9
   14-methyl-trans-pentadec-2-enoyl-ACP + proton + Nicotinamide adenine dinucleotide - reduced → 14-methyl-pentadecanoyl-ACP + Nicotinamide adenine dinucleotide  (cytosol)
   Genes: g.206745.CDS.1544

29. 12-methyl-trans-tridec-2-enoyl-ACPNAD+ oxidoreductase (A-specific), EC 1.3.1.9
   12-methyl-trans-tridec-2-enoyl-ACP + proton + Nicotinamide adenine dinucleotide - reduced → 12-methyl-tridecanoyl-ACP + Nicotinamide adenine dinucleotide  (cytosol)
   Genes: g.206745.CDS.1544

30. 10-methyl-trans-undec-2-enoyl-ACPNAD+ oxidoreductase (A-specific), EC 1.3.1.9
   10-methyl-trans-undec-2-enoyl-ACP + proton + Nicotinamide adenine dinucleotide - reduced → 10-methyl-undecanoyl-ACP + Nicotinamide adenine dinucleotide  (cytosol)
   Genes: g.206745.CDS.1544

31. 8-methyl-trans-non-2-enoyl-ACPNAD+ oxidoreductase (A-specific), EC 1.3.1.9
   8-methyl-trans-non-2-enoyl-ACP + proton + Nicotinamide adenine dinucleotide - reduced → 8-methyl-nonanoyl-ACP + Nicotinamide adenine dinucleotide  (cytosol)
   Genes: g.206745.CDS.1544

32. 6-methyl-trans-hept-2-enoyl-ACPNAD+ oxidoreductase (A-specific), EC 1.3.1.9
   6-methyl-trans-hept-2-enoyl-ACP + proton + Nicotinamide adenine dinucleotide - reduced → 6-methyl-heptanoyl-ACP + Nicotinamide adenine dinucleotide  (cytosol)
   Genes: g.206745.CDS.1544

33. 4-methyl-trans-pent-2-enoyl-ACPNAD+ oxidoreductase (A-specific), EC 1.3.1.9
   4-methyl-trans-pent-2-enoyl-ACP + proton + Nicotinamide adenine dinucleotide - reduced → 4-methyl-pentanoyl-ACP + Nicotinamide adenine dinucleotide  (cytosol)
   Genes: g.206745.CDS.1544

34. 3-methylbutanoyl-ACPmalonyl-[acyl-carrier-protein] C-acyltransferase (decarboxylating), EC 2.3.1.41
   3-methylbutanoyl-ACP,isovaleryl-ACP + proton + Malonyl-[acyl-carrier protein] → 5-methyl-3-oxo-hexanoyl-ACP + acyl carrier protein + Carbon dioxide  (cytosol)
   Genes: (g.206745.CDS.1403 or g.206745.CDS.1759) and (g.206745.CDS.1660 or g.206745.CDS.1668)

35. 5-methyl-3-oxo-hexanoyl-ACPNADP+ oxidoreductase, EC 1.1.1.100
   5-methyl-3-oxo-hexanoyl-ACP + proton + Nicotinamide adenine dinucleotide phosphate - reduced ⇌ 5-methyl-3-hydroxy-hexanoyl-ACP + Nicotinamide adenine dinucleotide phosphate  (cytosol)
   Genes: g.206745.CDS.1662 or g.206745.CDS.205 or g.206745.CDS.2027 or g.206745.CDS.2963 or g.206745.CDS.1328 or g.206745.CDS.838 or g.206745.CDS.2521 or g.206745.CDS.1438 or g.206745.CDS.3830

36. 5-methyl-3-hydroxy-hexanoyl-ACP hydro-lyase, EC 4.2.1.59
   5-methyl-3-hydroxy-hexanoyl-ACP → 5-methyl-trans-hex-2-enoyl-ACP + Water  (cytosol)
   Genes: g.206745.CDS.3337 or g.206745.CDS.2490

37. 5mthex2eACP[c][e]:nad[c]P+ oxidoreductase (A-specific), EC 1.3.1.10
   5-methyl-trans-hex-2-enoyl-ACP + proton + Nicotinamide adenine dinucleotide phosphate - reduced → 5-methyl-hexanoyl-ACP + Nicotinamide adenine dinucleotide phosphate  (cytosol)
   Genes: g.206745.CDS.2738

38. 5-methyl-hexanoyl-ACPmalonyl-[acyl-carrier-protein] C-acyltransferase (decarboxylating), EC 2.3.1.41
   5-methyl-hexanoyl-ACP + proton + Malonyl-[acyl-carrier protein] → 7-methyl-3-oxo-octanoyl-ACP + acyl carrier protein + Carbon dioxide  (cytosol)
   Genes: (g.206745.CDS.1403 or g.206745.CDS.1759) and (g.206745.CDS.1660 or g.206745.CDS.1668)

39. 7-methyl-3-oxo-octanoyl-ACPNADP+ oxidoreductase, EC 1.1.1.100
   7-methyl-3-oxo-octanoyl-ACP + proton + Nicotinamide adenine dinucleotide phosphate - reduced ⇌ 7-methyl-3-hydroxy-octanoyl-ACP + Nicotinamide adenine dinucleotide phosphate  (cytosol)
   Genes: g.206745.CDS.1438 or g.206745.CDS.3830 or g.206745.CDS.2521 or g.206745.CDS.838 or g.206745.CDS.1328 or g.206745.CDS.2963 or g.206745.CDS.2027 or g.206745.CDS.1662 or g.206745.CDS.205

40. 7-methyl-3-hydroxy-octanoyl-ACP hydro-lyase, EC 4.2.1.59
   7-methyl-3-hydroxy-octanoyl-ACP → 7-methyl-trans-oct-2-enoyl-ACP + Water  (cytosol)
   Genes: g.206745.CDS.2490 or g.206745.CDS.3337

41. 7mtoct2eACP[c][e]:nad[c]P+ oxidoreductase (A-specific), EC 1.3.1.10
   7-methyl-trans-oct-2-enoyl-ACP + proton + Nicotinamide adenine dinucleotide phosphate - reduced → 7-methyl-octanoyl-ACP + Nicotinamide adenine dinucleotide phosphate  (cytosol)
   Genes: g.206745.CDS.2738

42. 7-methyl-octanoyl-ACPmalonyl-[acyl-carrier-protein] C-acyltransferase (decarboxylating), EC 2.3.1.41
   7-methyl-octanoyl-ACP + proton + Malonyl-[acyl-carrier protein] → 9-methyl-3-oxo-decanoyl-ACP + acyl carrier protein + Carbon dioxide  (cytosol)
   Genes: (g.206745.CDS.1759 or g.206745.CDS.1403) and (g.206745.CDS.1660 or g.206745.CDS.1668)

43. 9-methyl-3-oxo-decanoyl-ACPNADP+ oxidoreductase, EC 1.1.1.100
   9-methyl-3-oxo-decanoyl-ACP + proton + Nicotinamide adenine dinucleotide phosphate - reduced ⇌ 9-methyl-3-hydroxy-decanoyl-ACP + Nicotinamide adenine dinucleotide phosphate  (cytosol)
   Genes: g.206745.CDS.2963 or g.206745.CDS.1328 or g.206745.CDS.1662 or g.206745.CDS.205 or g.206745.CDS.2027 or g.206745.CDS.1438 or g.206745.CDS.3830 or g.206745.CDS.838 or g.206745.CDS.2521

44. 9-methyl-3-hydroxy-decanoyl-ACP hydro-lyase, EC 4.2.1.59
   9-methyl-3-hydroxy-decanoyl-ACP → 9-methyl-trans-dec-2-enoyl-ACP + Water  (cytosol)
   Genes: g.206745.CDS.3337 or g.206745.CDS.2490

45. 9mtdec2eACP[c][e]:nad[c]P+ oxidoreductase (A-specific, EC 1.3.1.10
   9-methyl-trans-dec-2-enoyl-ACP + proton + Nicotinamide adenine dinucleotide phosphate - reduced → 9-methyl-decanoyl-ACP + Nicotinamide adenine dinucleotide phosphate  (cytosol)
   Genes: g.206745.CDS.2738

46. 9-methyl-decanoyl-ACPmalonyl-[acyl-carrier-protein] C-acyltransferase (decarboxylating), EC 2.3.1.41
   9-methyl-decanoyl-ACP + proton + Malonyl-[acyl-carrier protein] → 11-methyl-3-oxo-dodecanoyl-ACP + acyl carrier protein + Carbon dioxide  (cytosol)
   Genes: (g.206745.CDS.1660 or g.206745.CDS.1668) and (g.206745.CDS.1403 or g.206745.CDS.1759)

47. 11-methyl-3-oxo-dodecanoyl-ACPNADP+ oxidoreductase, EC 1.1.1.100
   11-methyl-3-oxo-dodecanoyl-ACP + proton + Nicotinamide adenine dinucleotide phosphate - reduced ⇌ 11-methyl-3-hydroxy-dodecanoyl-ACP + Nicotinamide adenine dinucleotide phosphate  (cytosol)
   Genes: g.206745.CDS.1328 or g.206745.CDS.2963 or g.206745.CDS.2027 or g.206745.CDS.1662 or g.206745.CDS.205 or g.206745.CDS.1438 or g.206745.CDS.3830 or g.206745.CDS.838 or g.206745.CDS.2521

48. 11-methyl-3-hydroxy-dodecanoyl-ACP hydro-lyase, EC 4.2.1.59
   11-methyl-3-hydroxy-dodecanoyl-ACP → 11-methyl-trans-dodec-2-enoyl-ACP + Water  (cytosol)
   Genes: g.206745.CDS.2490 or g.206745.CDS.3337

49. 11mtddec2eACP[c][e]:nad[c]P+ oxidoreductase (A-specific), EC 1.3.1.10
   11-methyl-trans-dodec-2-enoyl-ACP + proton + Nicotinamide adenine dinucleotide phosphate - reduced → 11-methyl-dodecanoyl-ACP + Nicotinamide adenine dinucleotide phosphate  (cytosol)
   Genes: g.206745.CDS.2738

50. 11-methyl-dodecanoyl-ACPmalonyl-[acyl-carrier-protein] C-acyltransferase (decarboxylating), EC 2.3.1.41
   11-methyl-dodecanoyl-ACP + proton + Malonyl-[acyl-carrier protein] → 13-methyl-3-oxo-tetra-decanoyl-ACP + acyl carrier protein + Carbon dioxide  (cytosol)
   Genes: (g.206745.CDS.1668 or g.206745.CDS.1660) and (g.206745.CDS.1403 or g.206745.CDS.1759)

51. 13-methyl-3-oxo-tetra-decanoyl-ACPNADP+ oxidoreductase, EC 1.1.1.100
   13-methyl-3-oxo-tetra-decanoyl-ACP + proton + Nicotinamide adenine dinucleotide phosphate - reduced ⇌ 13-methyl-3-hydroxy-tetra-decanoyl-ACP + Nicotinamide adenine dinucleotide phosphate  (cytosol)
   Genes: g.206745.CDS.838 or g.206745.CDS.2521 or g.206745.CDS.1438 or g.206745.CDS.3830 or g.206745.CDS.1662 or g.206745.CDS.205 or g.206745.CDS.2027 or g.206745.CDS.2963 or g.206745.CDS.1328

52. 13-methyl-3-hydroxy-tetra-decanoyl-ACP hydro-lyase, EC 4.2.1.59
   13-methyl-3-hydroxy-tetra-decanoyl-ACP → 13-methyl-trans-tetra-dec-2-enoyl-ACP + Water  (cytosol)
   Genes: g.206745.CDS.3337 or g.206745.CDS.2490

53. 13mtmrs2eACP[c][e]:nad[c]P+ oxidoreductase (A-specific), EC 1.3.1.10
   13-methyl-trans-tetra-dec-2-enoyl-ACP + proton + Nicotinamide adenine dinucleotide phosphate - reduced → 13-methyl-tetra-decanoyl-ACP + Nicotinamide adenine dinucleotide phosphate  (cytosol)
   Genes: g.206745.CDS.2738

54. 13-methyl-tetra-decanoyl-ACPmalonyl-[acyl-carrier-protein] C-acyltransferase (decarboxylating), EC 2.3.1.41
   13-methyl-tetra-decanoyl-ACP + proton + Malonyl-[acyl-carrier protein] → 15-methyl-3-oxo-hexa-decanoyl-ACP + acyl carrier protein + Carbon dioxide  (cytosol)
   Genes: (g.206745.CDS.1759 or g.206745.CDS.1403) and (g.206745.CDS.1668 or g.206745.CDS.1660)

55. 15-methyl-3-oxo-hexa-decanoyl-ACPNADP+ oxidoreductase, EC 1.1.1.100
   15-methyl-3-oxo-hexa-decanoyl-ACP + proton + Nicotinamide adenine dinucleotide phosphate - reduced ⇌ 15-methyl-3-hydroxy-hexa-decanoyl-ACP + Nicotinamide adenine dinucleotide phosphate  (cytosol)
   Genes: g.206745.CDS.2521 or g.206745.CDS.838 or g.206745.CDS.1438 or g.206745.CDS.3830 or g.206745.CDS.205 or g.206745.CDS.1662 or g.206745.CDS.2027 or g.206745.CDS.2963 or g.206745.CDS.1328

56. 15-methyl-3-hydroxy-hexa-decanoyl-ACP hydro-lyase, EC 4.2.1.59
   15-methyl-3-hydroxy-hexa-decanoyl-ACP → 15-methyl-trans-hexa-dec-2-enoyl-ACP + Water  (cytosol)
   Genes: g.206745.CDS.2490 or g.206745.CDS.3337

57. 15mtpalm2eACP[c][e]:nad[c]P+ oxidoreductase (A-specific), EC 1.3.1.10
   15-methyl-trans-hexa-dec-2-enoyl-ACP + proton + Nicotinamide adenine dinucleotide phosphate - reduced → 15-methyl-hexa-decanoyl-ACP + Nicotinamide adenine dinucleotide phosphate  (cytosol)
   Genes: g.206745.CDS.2738

58. 15-methyl-trans-hexa-dec-2-enoyl-ACPNAD+ oxidoreductase (A-specific), EC 1.3.1.9
   15-methyl-trans-hexa-dec-2-enoyl-ACP + proton + Nicotinamide adenine dinucleotide - reduced → 15-methyl-hexa-decanoyl-ACP + Nicotinamide adenine dinucleotide  (cytosol)
   Genes: g.206745.CDS.1544

59. 13-methyl-trans-tetra-dec-2-enoyl-ACPNAD+ oxidoreductase (A-specific), EC 1.3.1.9
   13-methyl-trans-tetra-dec-2-enoyl-ACP + proton + Nicotinamide adenine dinucleotide - reduced → 13-methyl-tetra-decanoyl-ACP + Nicotinamide adenine dinucleotide  (cytosol)
   Genes: g.206745.CDS.1544

60. 11-methyl-trans-dodec-2-enoyl-ACPNAD+ oxidoreductase (A-specific), EC 1.3.1.9
   11-methyl-trans-dodec-2-enoyl-ACP + proton + Nicotinamide adenine dinucleotide - reduced → 11-methyl-dodecanoyl-ACP + Nicotinamide adenine dinucleotide  (cytosol)
   Genes: g.206745.CDS.1544

61. 9-methyl-trans-dec-2-enoyl-ACPNAD+ oxidoreductase (A-specific), EC 1.3.1.9
   9-methyl-trans-dec-2-enoyl-ACP + proton + Nicotinamide adenine dinucleotide - reduced → 9-methyl-decanoyl-ACP + Nicotinamide adenine dinucleotide  (cytosol)
   Genes: g.206745.CDS.1544

62. 7-methyl-trans-oct-2-enoyl-ACPNAD+ oxidoreductase (A-specific), EC 1.3.1.9
   7-methyl-trans-oct-2-enoyl-ACP + proton + Nicotinamide adenine dinucleotide - reduced → 7-methyl-octanoyl-ACP + Nicotinamide adenine dinucleotide  (cytosol)
   Genes: g.206745.CDS.1544

63. 5-methyl-trans-hex-2-enoyl-ACPNAD+ oxidoreductase (A-specific), EC 1.3.1.9
   5-methyl-trans-hex-2-enoyl-ACP + proton + Nicotinamide adenine dinucleotide - reduced → 5-methyl-hexanoyl-ACP + Nicotinamide adenine dinucleotide  (cytosol)
   Genes: g.206745.CDS.1544

64. 4-methyl-3-oxo-hexanoyl-ACPmalonyl-[acyl-carrier-protein] C-acyltransferase (decarboxylating), EC 2.3.1.41
   2-methylbutanoyl-ACP,2-methylbutyryl-ACP + proton + Malonyl-[acyl-carrier protein] → 4-methyl-3-oxo-hexanoyl-ACP + acyl carrier protein + Carbon dioxide  (cytosol)
   Genes: (g.206745.CDS.1759 or g.206745.CDS.1403) and (g.206745.CDS.1660 or g.206745.CDS.1668)

65. 4-methyl-3-oxo-hexanoyl-ACPNADP+ oxidoreductase, EC 1.1.1.100
   4-methyl-3-oxo-hexanoyl-ACP + proton + Nicotinamide adenine dinucleotide phosphate - reduced ⇌ 4-methyl-3-hydroxy-hexanoyl-ACP + Nicotinamide adenine dinucleotide phosphate  (cytosol)
   Genes: g.206745.CDS.2027 or g.206745.CDS.205 or g.206745.CDS.1662 or g.206745.CDS.1328 or g.206745.CDS.2963 or g.206745.CDS.838 or g.206745.CDS.2521 or g.206745.CDS.1438 or g.206745.CDS.3830

66. 4-methyl-3-hydroxy-hexanoyl-ACP hydro-lyase, EC 4.2.1.59
   4-methyl-3-hydroxy-hexanoyl-ACP → 4-methyl-trans-hex-2-enoyl-ACP + Water  (cytosol)
   Genes: g.206745.CDS.2490 or g.206745.CDS.3337

67. 4mthex2eACP[c][e]:nad[c]P+ oxidoreductase (A-specific), EC 1.3.1.10
   4-methyl-trans-hex-2-enoyl-ACP + proton + Nicotinamide adenine dinucleotide phosphate - reduced → 4-methyl-hexanoyl-ACP + Nicotinamide adenine dinucleotide phosphate  (cytosol)
   Genes: g.206745.CDS.2738

68. 4-methyl-hexanoyl-ACPmalonyl-[acyl-carrier-protein] C-acyltransferase (decarboxylating), EC 2.3.1.41
   4-methyl-hexanoyl-ACP + proton + Malonyl-[acyl-carrier protein] → 6-methyl-3-oxo-octanoyl-ACP + acyl carrier protein + Carbon dioxide  (cytosol)
   Genes: (g.206745.CDS.1403 or g.206745.CDS.1759) and (g.206745.CDS.1660 or g.206745.CDS.1668)

69. 6-methyl-3-oxo-octanoyl-ACPNADP+ oxidoreductase, EC 1.1.1.100
   6-methyl-3-oxo-octanoyl-ACP + proton + Nicotinamide adenine dinucleotide phosphate - reduced ⇌ 6-methyl-3-hydroxy-octanoyl-ACP + Nicotinamide adenine dinucleotide phosphate  (cytosol)
   Genes: g.206745.CDS.1438 or g.206745.CDS.3830 or g.206745.CDS.2521 or g.206745.CDS.838 or g.206745.CDS.2963 or g.206745.CDS.1328 or g.206745.CDS.205 or g.206745.CDS.1662 or g.206745.CDS.2027

70. 6-methyl-3-hydroxy-octanoyl-ACP hydro-lyase, EC 4.2.1.59
   6-methyl-3-hydroxy-octanoyl-ACP → 6-methyl-trans-oct-2-enoyl-ACP + Water  (cytosol)
   Genes: g.206745.CDS.2490 or g.206745.CDS.3337

71. 6mtoct2eACP[c][e]:nad[c]P+ oxidoreductase (A-specific), EC 1.3.1.10
   6-methyl-trans-oct-2-enoyl-ACP + proton + Nicotinamide adenine dinucleotide phosphate - reduced → 6-methyl-octanoyl-ACP + Nicotinamide adenine dinucleotide phosphate  (cytosol)
   Genes: g.206745.CDS.2738

72. 6-methyl-octanoyl-ACPmalonyl-[acyl-carrier-protein] C-acyltransferase (decarboxylating), EC 2.3.1.41
   6-methyl-octanoyl-ACP + proton + Malonyl-[acyl-carrier protein] → 8-methyl-3-oxo-decanoyl-ACP + acyl carrier protein + Carbon dioxide  (cytosol)
   Genes: (g.206745.CDS.1403 or g.206745.CDS.1759) and (g.206745.CDS.1660 or g.206745.CDS.1668)

73. 8-methyl-3-oxo-decanoyl-ACPNADP+ oxidoreductase, EC 1.1.1.100
   8-methyl-3-oxo-decanoyl-ACP + proton + Nicotinamide adenine dinucleotide phosphate - reduced ⇌ 8-methyl-3-hydroxy-decanoyl-ACP + Nicotinamide adenine dinucleotide phosphate  (cytosol)
   Genes: g.206745.CDS.1662 or g.206745.CDS.205 or g.206745.CDS.2027 or g.206745.CDS.2963 or g.206745.CDS.1328 or g.206745.CDS.2521 or g.206745.CDS.838 or g.206745.CDS.1438 or g.206745.CDS.3830

74. 8-methyl-3-hydroxy-decanoyl-ACP hydro-lyase, EC 4.2.1.59
   8-methyl-3-hydroxy-decanoyl-ACP → 8-methyl-trans-dec-2-enoyl-ACP + Water  (cytosol)
   Genes: g.206745.CDS.3337 or g.206745.CDS.2490

75. 8mtdec2eACP[c][e]:nad[c]P+ oxidoreductase (A-specific), EC 1.3.1.10
   8-methyl-trans-dec-2-enoyl-ACP + proton + Nicotinamide adenine dinucleotide phosphate - reduced → 8-methyl-decanoyl-ACP + Nicotinamide adenine dinucleotide phosphate  (cytosol)
   Genes: g.206745.CDS.2738

76. 8-methyl-decanoyl-ACPmalonyl-[acyl-carrier-protein] C-acyltransferase (decarboxylating), EC 2.3.1.41
   8-methyl-decanoyl-ACP + proton + Malonyl-[acyl-carrier protein] → 10-methyl-3-oxo-dodecanoyl-ACP + acyl carrier protein + Carbon dioxide  (cytosol)
   Genes: (g.206745.CDS.1668 or g.206745.CDS.1660) and (g.206745.CDS.1403 or g.206745.CDS.1759)

77. 10-methyl-3-oxo-dodecanoyl-ACPNADP+ oxidoreductase, EC 1.1.1.100
   10-methyl-3-oxo-dodecanoyl-ACP + proton + Nicotinamide adenine dinucleotide phosphate - reduced ⇌ 10-methyl-3-hydroxy-dodecanoyl-ACP + Nicotinamide adenine dinucleotide phosphate  (cytosol)
   Genes: g.206745.CDS.2963 or g.206745.CDS.1328 or g.206745.CDS.1662 or g.206745.CDS.205 or g.206745.CDS.2027 or g.206745.CDS.3830 or g.206745.CDS.1438 or g.206745.CDS.838 or g.206745.CDS.2521

78. 10-methyl-3-hydroxy-dodecanoyl-ACP hydro-lyase, EC 4.2.1.59
   10-methyl-3-hydroxy-dodecanoyl-ACP → 10-methyl-trans-dodec-2-enoyl-ACP + Water  (cytosol)
   Genes: g.206745.CDS.3337 or g.206745.CDS.2490

79. 10mtddec2eACP[c][e]:nad[c]P+ oxidoreductase (A-specific), EC 1.3.1.10
   10-methyl-trans-dodec-2-enoyl-ACP + proton + Nicotinamide adenine dinucleotide phosphate - reduced → 10-methyl-dodecanoyl-ACP + Nicotinamide adenine dinucleotide phosphate  (cytosol)
   Genes: g.206745.CDS.2738

80. 10-methyl-dodecanoyl-ACPmalonyl-[acyl-carrier-protein] C-acyltransferase (decarboxylating), EC 2.3.1.41
   10-methyl-dodecanoyl-ACP + proton + Malonyl-[acyl-carrier protein] → 12-methyl-3-oxo-tetra-decanoyl-ACP + acyl carrier protein + Carbon dioxide  (cytosol)
   Genes: (g.206745.CDS.1759 or g.206745.CDS.1403) and (g.206745.CDS.1668 or g.206745.CDS.1660)

81. 12-methyl-3-oxo-tetra-decanoyl-ACPNADP+ oxidoreductase, EC 1.1.1.100
   12-methyl-3-oxo-tetra-decanoyl-ACP + proton + Nicotinamide adenine dinucleotide phosphate - reduced ⇌ 12-methyl-3-hydroxy-tetra-decanoyl-ACP + Nicotinamide adenine dinucleotide phosphate  (cytosol)
   Genes: g.206745.CDS.205 or g.206745.CDS.1662 or g.206745.CDS.2027 or g.206745.CDS.2963 or g.206745.CDS.1328 or g.206745.CDS.838 or g.206745.CDS.2521 or g.206745.CDS.1438 or g.206745.CDS.3830

82. 12-methyl-3-hydroxy-tetra-decanoyl-ACP hydro-lyase, EC 4.2.1.59
   12-methyl-3-hydroxy-tetra-decanoyl-ACP → 12-methyl-trans-tetra-dec-2-enoyl-ACP + Water  (cytosol)
   Genes: g.206745.CDS.2490 or g.206745.CDS.3337

Subsystem: Fatty acid synthesis